One subsystem of AGORA2 Acinetobacter baumannii AB1H8, a genome-scale metabolic model of Acinetobacter baumannii AB1H8, version 2.01: 3 reactions and 9 genes.

1. Superoxide Dismutase, EC 1.15.1.1
   2 H+ + 2 superoxide -> Hydrogen peroxide + O2  (cytosol)
   Genes: B820_RS0113315 or B820_RS0117135

2. hydrogen peroxide reductase (thioredoxin), EC 1.11.1.7
   Hydrogen peroxide + Reduced thioredoxin -> 2 H2O + Oxidized thioredoxin  (cytosol)
   Genes: B820_RS0119265 or B820_RS0106625

3. Hydrogen-Peroxide:Hydrogen-Peroxide Oxidoreductase Ec:1.11.1.6
   2 Hydrogen peroxide -> 2 H2O + O2  (cytosol)
   Genes: B820_RS0113070 or B820_RS0116925 or B820_RS0106965 or B820_RS0115005 or B820_RS0117925

Genes: B820_RS0113315, B820_RS0117135, B820_RS0119265, B820_RS0106625, B820_RS0113070, B820_RS0116925, B820_RS0106965, B820_RS0115005, B820_RS0117925

Subsystem: ROS detoxification